LYSINE METABOLISM in an organism or community that the file does not name
Subsystem of reduced_model_S29 (LewisLabUCSD/iCHO3K), a genome-scale metabolic model of an organism or community that the file does not name. It holds 20 reactions and 44 genes.

- h2o + NAD+ + 2,3,4,5-tetrahydropyridine-2-carboxylate <-> 2 H+ + NADH + l 2 aminoadipate 6 semialdehyde c6h11no3 in the cytosol. Delta-1-Piperideine-6-carboxylate dehydrogenase, encoded by Aldh7a1.
- H+ + h2o + 2,3,4,5-tetrahydropyridine-2-carboxylate <-> l 2 aminoadipate 6 semialdehyde c6h11no3 in the cytosol. AAPSAS, encoded by Aldh7a1.
- h2o + NAD+ + l 2 aminoadipate 6 semialdehyde c6h11no3 <-> 2 H+ + NADH + l 2 aminoadipate c6h10no4 in the cytosol. L-2-Aminoadipate-6-semialdehyde:NAD+ 6-oxidoreductase Lysine degradation EC:1.2.1.31, encoded by Aldh7a1.
- 2-oxoglutarate [mitochondrion] + l 2 aminoadipate c6h10no4 [cytosol] <-> 2-oxoglutarate [cytosol] + l 2 aminoadipate c6h10no4 [mitochondrion]. L-2-aminoadipate shuttle (cytosol/mitochondria), encoded by Slc25a21.
- 2-oxoglutarate + l 2 aminoadipate c6h10no4 <-> l-glutamate(1-) + 2 oxoadipate c6h6o5 in the mitochondrion. 2-aminoadipate transaminase (EC 2.6.1.39), encoded by Aadat.
- h2o + NAD+ + l-saccharopinate(1-) <-> H+ + l-glutamate(1-) + NADH + l 2 aminoadipate 6 semialdehyde c6h11no3 in the mitochondrion. N6-(L-1,3-Dicarboxypropyl)-L-lysine:NAD+ oxidoreductase; N6-(L-1,3-Dicarboxypropyl)-L-lysine:NAD+ oxidoreductase (L-glutamate-forming) Lysine degradation EC:1.5.1.9, encoded by Sccpdh or Aass.
- h2o + NAD+ + l 2 aminoadipate 6 semialdehyde c6h11no3 -> 2 H+ + NADH + l 2 aminoadipate c6h10no4 in the mitochondrion. L-aminoadipate-semialdehyde dehydrogenase (NADH), mitochondrial (EC 1.2.1.31), encoded by Aldh7a1.
- o2 + 2-oxoglutarate + 4-trimethylammoniobutanoate -> co2 + succinate + l-carnitine in the cytosol. 4-Trimethylammoniobutanoate,2-oxoglutarate:oxygen oxidoreductase (3-hydroxylating) (EC 1.14.11.1), encoded by Bbox1.
- H+ + o2 + 2-oxoglutarate + peptidyl-l-lysine -> h2o + co2 + succinate + 5-Hydroxylysine in the cytosol. Protein Lysine, 2-Oxoglutarate:Oxygen Oxidoreductase (5-Hydroxylating), encoded by Plod1 or Plod3 or Plod2 or Cercam.
- gtp c10h12n5o14p3 + 5-Hydroxylysine -> gdp c10h12n5o11p2 + 5-phosphonooxy-l-lysine in the cytosol. hydroxylysine kinase (EC 2.7.1.81), encoded by Hykk.
- h2o + 5-phosphonooxy-l-lysine -> ammonium + phosphate + l 2 aminoadipate 6 semialdehyde c6h11no3 in the cytosol. 5-phosphonooxy-L-lysine phosphate-lyase (EC 4, 4.2.3.134), encoded by Phykpl.
- o2 + 2-oxoglutarate + n6,n6,n6-trimethyl-l-lysine -> co2 + succinate + 3-hydroxy-n6,n6,n6-trimethyl-l-lysine in the cytosol. trimethyllysine dioxygenase (EC 1.14.11.8), encoded by Tmlhe.
- H+ + 3-hydroxy-n6,n6,n6-trimethyl-l-lysine -> glycine + 4-trimethylammoniobutanal in the cytosol. glycine hydroxymethyltransferase (EC 4.1.2.-), encoded by Shmt1.
- h2o + NAD+ + 4-trimethylammoniobutanal -> 2 H+ + NADH + 4-trimethylammoniobutanoate in the cytosol. 4-trimethylaminobutyraldehyde dehydrogenase (EC 1.2.1.47), encoded by Aldh9a1.
- s-adenosyl-l-methionine + peptidyl-l-lysine -> s-adenosyl-l-homocysteine + protein n6-methyl-l-lysine in the cytosol. HMR 6975, encoded by Kmt2e or Kmt2c or Setd1a or Suv39h1 or Dot1l or Kmt2b or Nsd2 or Kmt5b or Ash1l or Kmt2a or Kmt5c or Setdb2 or Setd1b or Setdb1 or Setd7 or Nsd3 or Suv39h2 or Nsd1 or Kmt2d or Ehmt1 or Setd2 or Kmt5a or Smyd3 or Ehmt2.
- s-adenosyl-l-methionine + protein n6-methyl-l-lysine -> s-adenosyl-l-homocysteine + protein n6,n6-dimethyl-l-lysine in the cytosol. S-Adenosyl-L-Methionine:Cytochrome-C-L-Lysine N6-Methyltransferase, encoded by Kmt2e or Kmt2c or Setd1a or Suv39h1 or Dot1l or Kmt2b or Nsd2 or Kmt5b or Ash1l or Kmt2a or Kmt5c or Setdb2 or Setd1b or Setdb1 or Setd7 or Nsd3 or Suv39h2 or Nsd1 or Kmt2d or Ehmt1 or Setd2 or Kmt5a or Smyd3 or Ehmt2.
- s-adenosyl-l-methionine + protein n6,n6-dimethyl-l-lysine -> s-adenosyl-l-homocysteine + protein n6,n6,n6-trimethyl-l-lysine in the cytosol. S-Adenosyl-L-Methionine:Cytochrome-C-L-Lysine N6-Methyltransferase, encoded by Kmt2e or Kmt2c or Setd1a or Suv39h1 or Dot1l or Kmt2b or Nsd2 or Kmt5b or Ash1l or Kmt2a or Kmt5c or Setdb2 or Setd1b or Setdb1 or Setd7 or Nsd3 or Suv39h2 or Nsd1 or Kmt2d or Ehmt1 or Setd2 or Kmt5a or Smyd3 or Ehmt2.
- h2o + protein n6,n6,n6-trimethyl-l-lysine -> H+ + n6,n6,n6-trimethyl-l-lysine in the cytosol. Signal Peptidase I, encoded by Spcs1 or Spcs2 or LOC100766720 or Sec11a or Sec11c.
- H+ + 2-oxoglutarate + NADPH + l-lysinium(1+) -> h2o + NADP+ + l-saccharopinate(1-) in the mitochondrion. saccharopine dehydrogenase (NADP, L-lysine forming), mitochondrial (EC 1.5.1.8), encoded by Aass.
- h2o + NADP+ + l-saccharopinate(1-) -> H+ + l-glutamate(1-) + NADPH + l 2 aminoadipate 6 semialdehyde c6h11no3 in the mitochondrion. saccharopine dehydrogenase (NAD, L-glutamate forming), mitochondrial (EC 1.5.1.10, 1.5.1.9), encoded by Sccpdh or Aass.